SRR9275130.asm1 (Gibbons-Lab/2021_microbiome_course_data): Aromatic Compounds Degradation, B Ketoadipate pathway
Organism: an organism or community that the file does not name
6 reactions.
The model file names no subsystems; reactions are grouped by the subsystem or pathway that their identifiers have in BiGG, VMH, KEGG or MetaCyc, so a group may be only a fragment of its pathway.

1. 4 hydroxybenzoate NADPHoxygen oxidoreductase  3 hydroxylating, EC 1.14.13.2, 1.14.13.33
   4-Hydroxybenzoate + H+ + NADPH + O2 → 3,4-Dihydroxybenzoate + H2O + NADP+  (cytosol)

2. Protocatechuate 3 4 dioxygenase, EC 1.13.11.3
   3,4-Dihydroxybenzoate + O2 → Cis,cis-Butadiene-1,2,4-tricarboxylate + 2 H+  (cytosol)

3. 3 carboxy cis cis muconate cycloisomerase, EC 5.5.1.2
   Cis,cis-Butadiene-1,2,4-tricarboxylate + H+ → 4-Carboxymuconolactone  (cytosol)

4. Dehydroshikimate dehydratase, EC 4.2.1.118
   3-Dehydroshikimate → 3,4-Dihydroxybenzoate + H2O  (cytosol)

5. 3-oxoadipate enol-lactone hydrolase, EC 3.1.1.24
   5-Oxo-4,5-dihydrofuran-2-acetate + H2O → 3-Oxoadipate + H+  (cytosol)

6. 3-oxoadipate CoA-transferase, EC 2.8.3.6
   3-Oxoadipate + Succinyl-CoA → 3-Oxoadipyl-CoA + Succinate  (cytosol)